Cardiolipin Biosynthesis CL(20:2(11Z,14Z)/20:2(11Z,14Z)/18:0/16:1(9Z)) (SMP0246652)

Organism: Homo sapiens
Category: Metabolite Pathway / Metabolic

Description
Cardiolipin (CL) is an important component of the inner mitochondrial membrane where it constitutes about 20% of the total lipid composition. It is essential for the optimal function of numerous enzymes that are involved in mitochondrial energy metabolism (Wikipedia). Cardiolipin biosynthesis occurs mainly in the mitochondria, but there also exists an alternative synthesis route for CDP-diacylglycerol that takes place in the endoplasmic reticulum. This second route may supplement this pathway. All membrane-localized enzymes are coloured dark green in the image. First, dihydroxyacetone phosphate (or glycerone phosphate) from glycolysis is used by the cytosolic enzyme glycerol-3-phosphate dehydrogenase [NAD(+)] to synthesize sn-glycerol 3-phosphate. Second, the mitochondrial outer membrane enzyme glycerol-3-phosphate acyltransferase esterifies an acyl-group to the sn-1 position of sn-glycerol 3-phosphate to form 1-acyl-sn-glycerol 3-phosphate (lysophosphatidic acid or LPA). Third, the enzyme 1-acyl-sn-glycerol-3-phosphate acyltransferase converts LPA into phosphatidic acid (PA or 1,2-diacyl-sn-glycerol 3-phosphate) by esterifying an acyl-group to the sn-2 position of the glycerol backbone. PA is then transferred to the inner mitochondrial membrane to continue cardiolipin synthesis. Fourth, magnesium-dependent phosphatidate cytidylyltransferase catalyzes the conversion of PA into CDP-diacylglycerol. Fifth, CDP-diacylglycerol--glycerol-3-phosphate 3-phosphatidyltransferase synthesizes phosphatidylglycerophosphate (PGP). Sixth, phosphatidylglycerophosphatase and protein-tyrosine phosphatase dephosphorylates PGP to form phosphatidylglycerol (PG). Last, cardiolipin synthase catalyzes the synthesis of cardiolipin by transferring a phosphatidyl group from a second CDP-diacylglycerol to PG. It requires a divalent metal cation cofactor.

Reactions among these elements
1. Dihydroxyacetone phosphate + NADH => Glycerol 3-phosphate + NAD; enzyme: Glycerol-3-phosphate dehydrogenase [NAD(+)], cytoplasmic (GPD1)
2. Eicosadienoyl-CoA + Glycerol 3-phosphate => Coenzyme A + LysoPA(20:2(11Z,14Z)/0:0); enzyme: Glycerol-3-phosphate acyltransferase (GPAM)
3. LysoPA(20:2(11Z,14Z)/0:0) + Eicosadienoyl-CoA => Coenzyme A + PA(20:2(11Z,14Z)/20:2(11Z,14Z)); enzyme: 1-Acyl-sn-glycerol-3-phosphate acyltransferase epsilon

Proteins
Glycerol-3-phosphate dehydrogenase [NAD(+)], cytoplasmic (GPD1, P21695); 1-Acyl-sn-glycerol-3-phosphate acyltransferase epsilon (AGPAT5, Q9NUQ2); Phosphatidate cytidylyltransferase 2 (CDS2, O95674); CDP-diacylglycerol--glycerol-3-phosphate 3-phosphatidyltransferase, mitochondrial (PGS1, Q32NB8); Phosphatidylglycerophosphatase and protein-tyrosine phosphatase 1 (PTPMT1, Q8WUK0); Cardiolipin synthase (CRLS1, Q9UJA2); Glycerol-3-phosphate acyltransferase

Genes in the diagram
GPAM

Metabolites
CDP-DG(18:0/16:1(9Z)); Coenzyme A; Cytidine monophosphate; Cytidine triphosphate; Dihydroxyacetone phosphate; Eicosadienoyl-CoA; Glycerol 3-phosphate; Hydrogen Ion; LysoPA(20:2(11Z,14Z)/0:0); NAD; NADH; PA(20:2(11Z,14Z)/20:2(11Z,14Z)); PG(16:0/16:0); Phosphate; Pyrophosphate; Water

References
PMID 16678169, PMID 21173190, PMID 22409430, PMID 16460752, PMID 24549054, PMID 7772607, PMID 14702039, PMID 17974005